One subsystem of AGORA2 Salmonella enterica subsp enterica serovar Heidelberg str CFSAN00326, a genome-scale metabolic model of Salmonella enterica subsp enterica serovar Heidelberg str CFSAN00326, version 2.01: 18 reactions and 7 genes.

reaction | equation | compartment | EC | gene rule | PMID
Hydrolysis of L-alanyl-L-aspartate | L-alanyl-L-aspartate + H2O ⇌ L-alanine + L-aspartate | cytosol | 3.4.11.23 | CFSAN00326_RS27020 or CFSAN00326_RS42045 or CFSAN00326_RS28160 or CFSAN00326_RS46140 or CFSAN00326_RS35565 or CFSAN00326_RS40875 or (CFSAN00326_RS35565 or CFSAN00326_RS41890) | -
Hydrolysis of L-alanyl-L-glutamine | L-alanyl-L-glutamine + H2O ⇌ L-alanine + L-glutamine | cytosol | 3.4.11.23 | CFSAN00326_RS27020 or CFSAN00326_RS42045 or CFSAN00326_RS28160 or CFSAN00326_RS46140 or CFSAN00326_RS35565 or CFSAN00326_RS40875 or (CFSAN00326_RS41890 or CFSAN00326_RS35565) | -
Hydrolysis of L-alanyl-L-glutamate | L-alanyl-L-glutamate + H2O ⇌ L-alanine + L-glutamate | cytosol | 3.4.11.23 | CFSAN00326_RS27020 or CFSAN00326_RS42045 or CFSAN00326_RS28160 or CFSAN00326_RS46140 or CFSAN00326_RS35565 or CFSAN00326_RS40875 or (CFSAN00326_RS35565 or CFSAN00326_RS41890) | -
Hydrolysis of L-alanylglycine | L-alanylglycine + H2O ⇌ L-alanine + Glycine | cytosol | 3.4.11.23 | CFSAN00326_RS27020 or CFSAN00326_RS42045 or CFSAN00326_RS28160 or CFSAN00326_RS46140 or CFSAN00326_RS35565 or CFSAN00326_RS40875 or (CFSAN00326_RS35565 or CFSAN00326_RS41890) | -
Hydrolysis of L-alanyl-L-histidine | L-alanyl-L-histidine + H2O ⇌ L-alanine + L-histidine | cytosol | 3.4.11.23 | CFSAN00326_RS27020 or CFSAN00326_RS42045 or CFSAN00326_RS28160 or CFSAN00326_RS46140 or CFSAN00326_RS35565 or CFSAN00326_RS40875 or (CFSAN00326_RS35565 or CFSAN00326_RS41890) | -
Hydrolysis of L-alanyl-L-leucine | L-alanyl-L-leucine + H2O ⇌ L-alanine + L-leucine | cytosol | 3.4.11.23 | CFSAN00326_RS27020 or CFSAN00326_RS42045 or CFSAN00326_RS28160 or CFSAN00326_RS46140 or CFSAN00326_RS35565 or CFSAN00326_RS40875 or (CFSAN00326_RS35565 or CFSAN00326_RS41890) | -
Hydrolysis of L-alanyl-L-threonine | L-alanyl-L-threonine + H2O ⇌ L-alanine + L-threonine | cytosol | 3.4.11.23 | CFSAN00326_RS27020 or CFSAN00326_RS42045 or CFSAN00326_RS28160 or CFSAN00326_RS46140 or CFSAN00326_RS35565 or CFSAN00326_RS40875 or (CFSAN00326_RS41890 or CFSAN00326_RS35565) | -
Hydrolysis of L-methionyl-L-alanine | H2O + L-methionyl-L-alanine ⇌ L-alanine + L-methionine | cytosol | 3.4.11.23 | CFSAN00326_RS27020 or CFSAN00326_RS42045 or CFSAN00326_RS28160 or CFSAN00326_RS46140 or CFSAN00326_RS35565 or CFSAN00326_RS40875 or (CFSAN00326_RS35565 or CFSAN00326_RS41890) | -
Hydrolysis of Glycyl-L-methionine | Glycyl-L-methionine + H2O ⇌ Glycine + L-methionine | cytosol | 3.4.11.23 | CFSAN00326_RS27020 or CFSAN00326_RS42045 or CFSAN00326_RS28160 or CFSAN00326_RS46140 or CFSAN00326_RS35565 or CFSAN00326_RS40875 or (CFSAN00326_RS35565 or CFSAN00326_RS41890) | -
Hydrolysis of Glycyl-L-asparagine | Glycyl-L-asparagine + H2O ⇌ L-asparagine + Glycine | cytosol | 3.4.11.23 | CFSAN00326_RS27020 or CFSAN00326_RS42045 or CFSAN00326_RS28160 or CFSAN00326_RS46140 or CFSAN00326_RS35565 or CFSAN00326_RS40875 or (CFSAN00326_RS41890 or CFSAN00326_RS35565) | -
Hydrolysis of Glycyl-L-aspartate | Glycyl-L-aspartate + H2O ⇌ L-aspartate + Glycine | cytosol | 3.4.11.23 | CFSAN00326_RS27020 or CFSAN00326_RS42045 or CFSAN00326_RS28160 or CFSAN00326_RS46140 or CFSAN00326_RS35565 or CFSAN00326_RS40875 or (CFSAN00326_RS35565 or CFSAN00326_RS41890) | -
Hydrolysis of Glycyl-L-glutamine | Glycyl-L-glutamine + H2O ⇌ L-glutamine + Glycine | cytosol | 3.4.11.23 | CFSAN00326_RS27020 or CFSAN00326_RS42045 or CFSAN00326_RS28160 or CFSAN00326_RS46140 or CFSAN00326_RS35565 or CFSAN00326_RS40875 or (CFSAN00326_RS35565 or CFSAN00326_RS41890) | -
Hydrolysis of Glycyl-L-glutamate | Glycyl-L-glutamate + H2O ⇌ L-glutamate + Glycine | cytosol | 3.4.11.23 | CFSAN00326_RS27020 or CFSAN00326_RS42045 or CFSAN00326_RS28160 or CFSAN00326_RS46140 or CFSAN00326_RS35565 or CFSAN00326_RS40875 or (CFSAN00326_RS41890 or CFSAN00326_RS35565) | -
Hydrolysis of Glycylleucine | Glycylleucine + H2O ⇌ Glycine + L-leucine | cytosol | 3.4.11.2 | CFSAN00326_RS27020 or CFSAN00326_RS42045 or CFSAN00326_RS28160 or CFSAN00326_RS46140 or CFSAN00326_RS35565 or CFSAN00326_RS40875 or (CFSAN00326_RS35565 or CFSAN00326_RS41890) | -
Hydrolysis of Glycylphenylalanine | Glycylphenylalanine + H2O ⇌ Glycine + L-phenylalanine | cytosol | 3.4.11.2 | CFSAN00326_RS27020 or CFSAN00326_RS42045 or CFSAN00326_RS28160 or CFSAN00326_RS46140 or CFSAN00326_RS35565 or CFSAN00326_RS40875 or (CFSAN00326_RS35565 or CFSAN00326_RS41890) | -
Hydrolysis of Prolylglycine | Glycylproline + H2O ⇌ Glycine + L-proline | cytosol | 3.4.13.18 | CFSAN00326_RS27020 or CFSAN00326_RS42045 or CFSAN00326_RS28160 or CFSAN00326_RS46140 or CFSAN00326_RS35565 or CFSAN00326_RS40875 or (CFSAN00326_RS35565 or CFSAN00326_RS41890) | -
Hydrolysis of Glycyl-L-tyrosine | Glycyl-L-tyrosine + H2O ⇌ Glycine + L-tyrosine | cytosol | 3.4.11.23 | CFSAN00326_RS27020 or CFSAN00326_RS42045 or CFSAN00326_RS28160 or CFSAN00326_RS46140 or CFSAN00326_RS35565 or CFSAN00326_RS40875 or (CFSAN00326_RS41890 or CFSAN00326_RS35565) | -
Gly-Cys aminopeptidase | Gly-Cys + H2O → L-cysteine + Glycine | cytosol | - | CFSAN00326_RS27020 or CFSAN00326_RS42045 or CFSAN00326_RS28160 or CFSAN00326_RS46140 or CFSAN00326_RS35565 or CFSAN00326_RS40875 or (CFSAN00326_RS35565 or CFSAN00326_RS41890) | -

Subsystem: Peptide metabolism